P_copri_DSM18205 (cumbof/muODE): 5-aminoimidazole ribonucleotide biosynthesis II
Organism: an organism or community that the file does not name
4 reactions and 3 genes.

1. 5-phosphoribosylamine:diphosphate phospho-alpha-D-ribosyltransferase (glutamate-amidating) (rxn00790_c0), EC 2.4.2.14
   H2O + L-Glutamine + PRPP -> PPi + H+ + L-Glutamate + 5-Phosphoribosylamine  (cytosol)
   Genes: NZ_GG662014_1_828
   KEGG R01072; MetaNetX MNXR100287

2. 5-Phospho-D-ribosylamine:glycine ligase (ADP-forming) (rxn02895_c0), EC 6.3.4.13
   ATP + Glycine + 5-Phosphoribosylamine -> Phosphate + H+ + ADP + GAR  (cytosol)
   Genes: NZ_GG662012_1_262
   KEGG R04144; MetaNetX MNXR103139

3. 5'-Phosphoribosylformylglycinamide:L-glutamine amido-ligase (ADP-forming) (rxn03084_c0), EC 6.3.5.3
   H2O + ATP + L-Glutamine + N-Formyl-GAR -> Phosphate + H+ + ADP + L-Glutamate + 5'-Phosphoribosylformylglycinamidine  (cytosol)
   MetaNetX MNXR108904

4. 2-(Formamido)-N1-(5-phosphoribosyl)acetamidine cyclo-ligase (ADP-forming) (rxn02937_c0), EC 6.3.3.1
   ATP + 5'-Phosphoribosylformylglycinamidine -> Phosphate + H+ + ADP + AIR  (cytosol)
   Genes: NZ_GG662012_1_260
   MetaNetX MNXR108734

Genes: NZ_GG662014_1_828, NZ_GG662012_1_262, NZ_GG662012_1_260